One subsystem of ModelinRefCondition_lipidAds_c (bgoli/cbmpy-dev), a genome-scale metabolic model of an organism or community that the file does not name: 3 reactions.
The model file names no subsystems; reactions are grouped by the subsystem or pathway that their identifiers have in BiGG, VMH, KEGG or MetaCyc, so a group may be only a fragment of its pathway.

1. beta-ketoacyl-ACP synthase, EC 2.3.1.-, 2.3.1.179, 2.3.1.180
   H+ + Malonyl-[acyl-carrier protein] + Acetyl-ACP → CO2 + Acetoacetyl-ACP + acyl carrier protein  (cytosol)

2. Malonyl-CoA-ACP transacylase, EC 2.3.1.-, 2.3.1.0, 2.3.1.39
   acyl carrier protein + Malonyl-CoA ⇌ Malonyl-[acyl-carrier protein] + CoA  (cytosol)

3. beta-ketoacyl-ACP synthase (2), EC 2.3.1.180
   H+ + Malonyl-[acyl-carrier protein] + Acetyl-CoA → CO2 + Acetoacetyl-ACP + CoA  (cytosol)

Subsystem: Membrane Lipid Metabolism